Pyrimidine synthesis in Streptococcus agalactiae MRI Z1 201
Subsystem of AGORA2 Streptococcus agalactiae MRI Z1 201, a genome-scale metabolic model of Streptococcus agalactiae MRI Z1 201, version 2.01. It holds 22 reactions and 21 genes.

reaction | equation | compartment | EC | gene rule | PMID
Carbamoyl-Phosphate Synthase (Glutamine-Hydrolysing) | 2 ATP + L-glutamine + H2O + Bicarbonate -> 2 ADP + Carbamoyl phosphate + L-glutamate + 2 H+ + phosphate | cytosol | 6.3.5.5 | 1154838.3.1569_4.peg or 1154838.3.1570_1.peg or 1154838.3.501_1.peg or 1154838.3.502_4.peg | -
aspartate carbamoyltransferase | L-aspartate + Carbamoyl phosphate -> N-Carbamoyl-L-aspartate + H+ + phosphate | cytosol | 2.1.3.2 | 1154838.3.503_5.peg | -
Dihydroorotase | (S)-dihydroorotate + H2O <-> N-Carbamoyl-L-aspartate + H+ | cytosol | 3.5.2.3 | 1154838.3.1134_6.peg or 1154838.3.482_6.peg or 1154838.3.504_6.peg | -
CTP Synthase (Glutamine) | ATP + L-glutamine + H2O + UTP -> ADP + CTP + L-glutamate + 2 H+ + phosphate | cytosol | 6.3.4.2 | 1154838.3.669_19.peg | -
Fumarate dependent DHORD | (S)-dihydroorotate + Fumarate -> Orotate + Succinate | cytosol | 1.3.98.1 | 1154838.3.831_9.peg | -
Orotidine-5-phosphate pyrophosphate phosphoribosyltransferase | Orotate + 5-Phospho-alpha-D-ribose 1-diphosphate -> Orotidine 5-phosphate + Diphosphate | cytosol | 2.4.2.10 | 1154838.3.505_13.peg | -
Orotidine-5-Phosphate Decarboxylase | H+ + Orotidine 5-phosphate -> CO2 + UMP | cytosol | 4.1.1.23 | 1154838.3.506_14.peg | -
Uridine Kinase (ATP:Uridine) | ATP + Uridine -> ADP + H+ + UMP | cytosol | 2.7.1.213, 2.7.1.48 | SAG0114_RS0101490 or udk [WP_001227823.1] | -
cytidine kinase (dCTP:Cytidine) | Cytidine + dCTP -> CMP + dCDP + H+ | cytosol | 2.7.1.48 | SAG0114_RS0101490 | -
cytidine kinase (dUTP:Cytidine) | Cytidine + dUTP -> CMP + dUDP + H+ | cytosol | 2.7.1.48 | SAG0114_RS0101490 | -
cytidine kinase (dATP:Cytidine) | Cytidine + dATP -> CMP + dADP + H+ | cytosol | 2.7.1.48 | SAG0114_RS0101490 | -
cytidine kinase (dGTP:Cytidine) | Cytidine + dGTP -> CMP + dGDP + H+ | cytosol | 2.7.1.48 | SAG0114_RS0101490 | -
cytidine kinase (dTTP:Cytidine) | Cytidine + dTTP -> CMP + dTDP + H+ | cytosol | 2.7.1.48 | SAG0114_RS0101490 | -
uridine kinase (GTP:Uridine) | GTP + Uridine -> GDP + H+ + UMP | cytosol | 2.7.1.48 | SAG0114_RS0101490 or udk [WP_001227823.1] | -
uridine kinase (ITP:Uridine) | ITP(3-) + Uridine -> H+ + IDP(3-) + UMP | cytosol | 2.7.1.48 | SAG0114_RS0101490 or udk [WP_001227823.1] | -
uridine kinase (UTP:Uridine) | Uridine + UTP -> H+ + UDP + UMP | cytosol | 2.7.1.48 | SAG0114_RS0101490 | -
uridine kinase (dCTP:Uridine) | dCTP + Uridine -> dCDP + H+ + UMP | cytosol | 2.7.1.48 | SAG0114_RS0101490 | -
uridine kinase (dUTP:Uridine) | dUTP + Uridine -> dUDP + H+ + UMP | cytosol | 2.7.1.48 | SAG0114_RS0101490 | -
uridine kinase (dATP:Uridine) | dATP + Uridine -> dADP + H+ + UMP | cytosol | 2.7.1.48 | SAG0114_RS0101490 | -
uridine kinase (dGTP:Uridine) | dGTP + Uridine -> dGDP + H+ + UMP | cytosol | 2.7.1.48 | SAG0114_RS0101490 | -
uridine kinase (dTTP:Uridine) | dTTP + Uridine -> dTDP + H+ + UMP | cytosol | 2.7.1.48 | SAG0114_RS0101490 | -
yUMP synthetase | alpha-D-Ribose 5-phosphate + uracil <-> H2O + Pseudouridine 5-phosphate | cytosol | 4.2.1.70 | (SAG0114_RS0103365 and SAG0114_RS0102295) or (unknown gene and SAG0114_RS0107980 and unknown gene and (SAG0114_RS0105360 or WP_001222206.1) and (SAG0114_RS0104850 or SAG0114_RS0101365) and unknown gene) | -

Genes: 1154838.3.503_5.peg, 1154838.3.1569_4.peg, 1154838.3.1570_1.peg, 1154838.3.501_1.peg, 1154838.3.502_4.peg, 1154838.3.669_19.peg, 1154838.3.831_9.peg, 1154838.3.1134_6.peg, 1154838.3.482_6.peg, 1154838.3.504_6.peg, 1154838.3.506_14.peg, 1154838.3.505_13.peg, SAG0114_RS0101490, udk, SAG0114_RS0103365, SAG0114_RS0102295, SAG0114_RS0107980, SAG0114_RS0105360, WP_001222206.1, SAG0114_RS0104850, SAG0114_RS0101365